585528.19 (emmamglass/Gardnerella_Pangenome): Galactose metabolism
Organism: Gardnerella vaginalis ATCC 14018 = JCM 11026
8 reactions and 18 genes.
The model file names no subsystems; reactions are grouped by the subsystem or pathway that their identifiers have in BiGG, VMH, KEGG or MetaCyc, so a group may be only a fragment of its pathway.
Identifiers like erm:EYR00_14535 are KEGG genes, often of other species, which seem to stand in for this genome's matching genes.

reaction | equation | compartment | EC | gene rule | PMID
rxn15459_c: Protein-N(pai)-phosphohistidine:sugar N(pai)-phosphotransferase | beta-Lactose + Protein N-pros-phosphohistidine <-> Lactose-6-phosphate + Protein histidine | cytosol | 2.7.1.69 | erm:EYR00_14535 | -
rxn33488_c: Sucrose Alpha-Glucohydrolase | Sucrose + H2O <-> D-Fructose + ALPHA-D-GLUCOSE | cytosol | 3.2.1.10, 3.2.1.20, 3.2.1.26 | aft:BBF96_01660 or gvg:HMPREF0421_20204 or ane:AN27039_2097 or bfr:BF1397 | -
rxn35560_c: Lactose galactohydrolase | H2O + beta-Lactose <-> beta D-Galactose + ALPHA-D-GLUCOSE | cytosol | 3.2.1.108 | lrs:PX52LOC_03356 or gvg:HMPREF0421_21247 or gvg:HMPREF0421_20100 or alus:STSP2_02529 or gvg:HMPREF0421_21246 | -
rxn07043_c: Galactan Galactohydrolase | H2O -> beta D-Galactose | cytosol | 3.2.1.145, 3.2.1.23 | lrs:PX52LOC_03356 or gvg:HMPREF0421_20100 or arh:AHiyo8_44430 or alus:STSP2_02529 | -
rxn38829_c: 4-epimerase | UDP-glucose <-> UDP-galactose | cytosol | 5.1.3.2 | gvg:HMPREF0421_21174 or con:TQ29_09885 | -
rxn00701_c: UDPglucose:alpha-D-galactose-1-phosphate uridylyltransferase | D-Galactose 1-phosphate + UDP-glucose <-> UDP-galactose + Glucose-1-phosphate | cytosol | 2.7.7.12 | gvg:HMPREF0421_21183 or gvg:HMPREF0421_21097 | -
rxn00358_c: UDP-D-galactopyranose furanomutase | UDP-galactose <-> UDP-D-galacto-1,4-furanose | cytosol | 5.4.99.9 | gvg:HMPREF0421_20414 or lacy:A4V08_23345 | -
rxn34770_c: ATP:D-galactose 1-phosphotransferase | ATP + Galactose <-> ADP + H+ + D-Galactose 1-phosphate | cytosol | 2.7.1.6 | gvg:HMPREF0421_21182 | -